Pentose and glucuronate interconversions - Azospirillum brasilense Sp 7
KEGG pathway abf00040
Organism: Azospirillum brasilense Sp 7 (Prokaryotes > Bacteria > Alphaproteobacteria > Azospirillum)
Projected from a reference pathway through KEGG orthologs, so not all of it need apply to this organism.
Class: Metabolism > Carbohydrate metabolism

Glucuronate degradation, glucuronate => pyruvate + glyceraldehyde-3P (module M00061, complete in this genome)
1. D-Glucuronate <=> D-Fructuronate (R01482, EC 5.3.1.12). Catalysed by glucuronate isomerase: AMK58_27635.
2. D-Fructuronate <=> D-Mannonate. D-Mannonate + NAD+ <=> D-Fructuronate + NADH + H+ (R02454, EC 1.1.1.57). Catalysed by fructuronate reductase: AMK58_27555.
3. D-Mannonate <=> 2-Dehydro-3-deoxy-D-gluconate. D-Mannonate <=> 2-Dehydro-3-deoxy-D-gluconate + H2O (R05606, EC 4.2.1.8). Catalysed by mannonate dehydratase: AMK58_27550.
4. 2-Dehydro-3-deoxy-D-gluconate <=> 2-Dehydro-3-deoxy-6-phospho-D-gluconate. ATP + 2-Dehydro-3-deoxy-D-gluconate <=> ADP + 2-Dehydro-3-deoxy-6-phospho-D-gluconate (R01541, EC 2.7.1.45). Catalysed by 2-dehydro-3-deoxygluconokinase: AMK58_26165.
5. 2-Dehydro-3-deoxy-6-phospho-D-gluconate <=> Pyruvate + D-Glyceraldehyde 3-phosphate. 2-Dehydro-3-deoxy-6-phospho-D-gluconate <=> D-Glyceraldehyde 3-phosphate + Pyruvate (R05605, EC 4.1.2.14). Catalysed by 2-dehydro-3-deoxyphosphogluconate aldolase / (4S)-4-hydroxy-2-oxoglutarate aldolase: AMK58_26155.

Galacturonate degradation, bacteria, galacturonate => pyruvate + glyceraldehyde-3P (module M00631, complete in this genome)
1. D-Galacturonate <=> D-Tagaturonate (R01983, EC 5.3.1.12). Catalysed by glucuronate isomerase: AMK58_27635.
2. D-Tagaturonate => D-Altronate. D-Altronate + NAD+ <=> D-Tagaturonate + NADH + H+ (R02555, EC 1.1.1.58). Catalysed by tagaturonate reductase: AMK58_15140, AMK58_27435.
3. D-Altronate => 2-Dehydro-3-deoxy-D-gluconate. D-Altronate <=> 2-Dehydro-3-deoxy-D-gluconate + H2O (R01540, EC 4.2.1.7). Catalysed by altronate hydrolase: AMK58_15145.
4. 2-Dehydro-3-deoxy-D-gluconate <=> 2-Dehydro-3-deoxy-6-phospho-D-gluconate. Reaction R01541 (AMK58_26165), as in step 4 of module M00061.
5. 2-Dehydro-3-deoxy-6-phospho-D-gluconate <=> Pyruvate + D-Glyceraldehyde 3-phosphate. Reaction R05605 (AMK58_26155), as in step 5 of module M00061.

Further reactions
* UDP-glucose <=> UDP-glucuronate. UDP-glucose + H2O + 2 NAD+ <=> UDP-glucuronate + 2 NADH + 2 H+ (R00286, EC 1.1.1.22). Catalysed by UDPglucose 6-dehydrogenase: AMK58_29140.
* D-Glucose 1-phosphate => UDP-glucose. UTP + D-Glucose 1-phosphate <=> Diphosphate + UDP-glucose (R00289, EC 2.7.7.9). Catalysed by UTP--glucose-1-phosphate uridylyltransferase: AMK58_27235.
* D-Xylonolactone <=> D-Xylonate. D-Xylonolactone + H2O <=> D-Xylonate (R02427, EC 3.1.1.110). Catalysed by xylono-1,5-lactonase: AMK58_27055, AMK58_27390.
* D-Xylonate <=> 2-Dehydro-3-deoxy-D-xylonate. D-Xylonate <=> 2-Dehydro-3-deoxy-D-xylonate + H2O (R02429, EC 4.2.1.82). Catalysed by xylonate dehydratase: AMK58_27420.
* 2,5-Dioxopentanoate => 2-Oxoglutarate. 2,5-Dioxopentanoate + NADP+ + H2O <=> 2-Oxoglutarate + NADPH + H+ (R00264, EC 1.2.1.26). Catalysed by 2,5-dioxopentanoate dehydrogenase: AMK58_14080, AMK58_15245, AMK58_27380.
* 2,5-Dioxopentanoate => 2-Oxoglutarate. 2,5-Dioxopentanoate + NAD+ + H2O <=> 2-Oxoglutarate + NADH + H+ (R11768, EC 1.2.1.-). Catalysed by alpha-ketoglutaric semialdehyde dehydrogenase: AMK58_26055.
* 5-Dehydro-4-deoxy-D-glucuronate <=> (4S)-4,6-Dihydroxy-2,5-dioxohexanoate (R04383, EC 5.3.1.17). Catalysed by 4-deoxy-L-threo-5-hexosulose-uronate ketol-isomerase: AMK58_26525.
* 4-Deoxy-L-threo-hex-4-enopyranuronate <=> 5-Dehydro-4-deoxy-D-glucuronate (R13196, EC 4.2.99.25). Catalysed by unsaturated pyranuronate lyase: AMK58_27580.
* 2-Dehydro-3-deoxy-D-gluconate <=> (4S)-4,6-Dihydroxy-2,5-dioxohexanoate. 2-Dehydro-3-deoxy-D-gluconate + NAD+ <=> (4S)-4,6-Dihydroxy-2,5-dioxohexanoate + NADH + H+ (R01542, EC 1.1.1.127). Catalysed by 2-dehydro-3-deoxy-D-gluconate 5-dehydrogenase: AMK58_26520, AMK58_27575.
* D-Ribulose 5-phosphate <=> D-Xylulose 5-phosphate (R01529, EC 5.1.3.1). Catalysed by ribulose-phosphate 3-epimerase: AMK58_05705.
* D-Ribulose 1-phosphate <=> Glycerone phosphate + Glycolaldehyde (R12696, EC 4.1.2.17). Catalysed by L-fuculose-phosphate aldolase: AMK58_04355.

Modules complete in this genome
* Glucuronate degradation, glucuronate => pyruvate + glyceraldehyde-3P (M00061)
* Galacturonate degradation, bacteria, galacturonate => pyruvate + glyceraldehyde-3P (M00631)
